1262959.0 (lanl/friendlyNets): Glycolysis / Gluconeogenesis
Organism: Ruminococcus sp. CAG:488
12 reactions and 13 genes.
The model file names no subsystems; reactions are grouped by the subsystem or pathway that their identifiers have in BiGG, VMH, KEGG or MetaCyc, so a group may be only a fragment of its pathway.

1. ATP:pyruvate 2-O-phosphotransferase (rxn00148_c0), EC 2.7.1.40
   ATP + Pyruvate → Phosphoenolpyruvate + ADP + H+  (cytosol)
   Genes: CDA19090.1

2. Salicin 6-phosphate glucohydrolase (rxn03482_c0), EC 3.2.1.86
   Salicin-6P + H2O → beta-D-Glucose 6-phosphate + Saligenin  (cytosol)
   Genes: CDA20034.1

3. beta-D-Glucose 6-phosphate ketol-isomerase (rxn02380_c0), EC 5.3.1.9
   beta-D-Glucose 6-phosphate ⇌ D-fructose-6-phosphate  (cytosol)
   Genes: CDA19687.1

4. D-Glyceraldehyde-3-phosphate:NAD+ oxidoreductase(phosphorylating) (rxn00781_c0), EC 1.2.1.12, 1.2.1.59
   Glyceraldehyde3-phosphate + NAD + Phosphate ⇌ 1,3-Bisphospho-D-glycerate + NADH + H+  (cytosol)
   Genes: CDA19755.1

5. ATP:3-phospho-D-glycerate 1-phosphotransferase (rxn01100_c0), EC 2.7.2.3
   ATP + 3-Phosphoglycerate ⇌ ADP + 1,3-Bisphospho-D-glycerate  (cytosol)
   Genes: CDA18926.1

6. GTP:oxaloacetate carboxy-lyase (adding GTP;phosphoenolpyruvate-forming) (rxn00305_c0), EC 4.1.1.32
   Oxaloacetate + GTP → CO2 + GDP + Phosphoenolpyruvate  (cytosol)
   Genes: CDA19602.1

7. D-glyceraldehyde-3-phosphate aldose-ketose-isomerase (rxn00747_c0), EC 5.3.1.1
   Glyceraldehyde3-phosphate ⇌ Glycerone-phosphate  (cytosol)
   Genes: CDA18927.1

8. Arbutin 6-phosphate glucohydrolase (rxn03481_c0), EC 3.2.1.86
   Arbutin-6P + H2O → Quinol + beta-D-Glucose 6-phosphate  (cytosol)
   Genes: CDA20034.1

9. 2-Phospho-D-glycerate 2,3-phosphomutase (rxn01106_c0), EC 5.4.2.1, 5.4.2.11, 5.4.2.12
   2-Phospho-D-glycerate ⇌ 3-Phosphoglycerate  (cytosol)
   Genes: CDA18928.1

10. Ethanol:NAD+ oxidoreductase (rxn00543_c0), EC 1.1.1.1, 1.1.1.71
   Ethanol + NAD ⇌ NADH + H+ + Acetaldehyde  (cytosol)
   Genes: CDA20413.1 or CDA20440.1

11. Acetate:CoA ligase (AMP-forming) (rxn00175_c0), EC 6.2.1.1
   ATP + CoA + Acetate → PPi + AMP + Acetyl-CoA + H+  (cytosol)
   Genes: CDA19403.1 or CDA18843.1

12. D-glucose 1-epimerase (rxn01171_c0), EC 5.1.3.3
   D-Glucose ⇌ beta-D-Glucose  (cytosol)
   Genes: CDA19211.1

Genes: CDA19090.1, CDA20034.1, CDA19755.1, CDA19602.1, CDA19687.1, CDA18927.1, CDA18926.1, CDA18928.1, CDA20413.1, CDA20440.1, CDA19403.1, CDA18843.1, CDA19211.1